Nucleotides and nucleic acids in an organism or community that the file does not name
Subsystem of SRR9275515.asm1 (Gibbons-Lab/2021_microbiome_course_data), a genome-scale metabolic model of an organism or community that the file does not name. It holds 3 reactions and 2 genes.
The model file names no subsystems; reactions are grouped by the subsystem or pathway that their identifiers have in BiGG, VMH, KEGG or MetaCyc, so a group may be only a fragment of its pathway.

reaction | equation | compartment | EC | gene rule | PMID
Phosphoribosylformylglycinamidine synthase | ATP + N2-Formyl-N1-(5-phospho-D-ribosyl)glycinamide + L-Glutamine + H2O → ADP + 2-(Formamido)-N1-(5-phospho-D-ribosyl)acetamidine + L-Glutamate + 2 H+ + Phosphate | cytosol | 6.3.5.3 | k141_26_101 | -
Phosphoribosylaminoimidazole synthetase | ATP + 2-(Formamido)-N1-(5-phospho-D-ribosyl)acetamidine → ADP + 5-amino-1-(5-phospho-D-ribosyl)imidazole + H+ + Phosphate | cytosol | 6.3.3.1 | k141_26_105 | -
Uricase | 2 H2O + O2 + Urate → Allantoin + CO2 + Hydrogen peroxide | cytosol | 1.7.3.3 | - | -

Genes: k141_26_105, k141_26_101